One subsystem of blankName (saracardoso/Metabolic_Models), a genome-scale metabolic model of Homo sapiens: 30 reactions and 13 genes.

- H2O + heparan sulfate proteoglycan => [protein]-L-serine + heparan sulfate, free chain in the lysosome. MAR07225 (EC 3.2.1.166), encoded by HPSE2 or HPSE.
- H2O + heparan sulfate, free chain => H+ + heparan sulfate, degradation product 1 + sulfate in the lysosome. MAR07226 (EC 3.1.6.14), encoded by GNS.
- H2O + heparan sulfate, degradation product 1 => H+ + heparan sulfate, degradation product 2 + sulfate in the lysosome. MAR07227 (EC 3.10.1.1), encoded by SGSH.
- acetyl-CoA [cytosol] + heparan sulfate, degradation product 2 [lysosome] => CoA [cytosol] + H+ [lysosome] + heparan sulfate, degradation product 3 [lysosome]. MAR07228 (EC 2.3.1.78), encoded by HGSNAT.
- H2O + heparan sulfate, degradation product 3 => heparan sulfate, degradation product 4 + N-acetylglucosamine in the lysosome. MAR07229 (EC 3.2.1.50), encoded by NAGLU.
- H2O + heparan sulfate, degradation product 4 => heparan sulfate, degradation product 5 + L-iduronic acid in the lysosome. MAR07230 (EC 3.2.1.76), encoded by IDUA.
- H2O + heparan sulfate, degradation product 5 => H+ + heparan sulfate, degradation product 6 + sulfate in the lysosome. MAR07231 (EC 3.1.6.14), encoded by GNS.
- H2O + heparan sulfate, degradation product 6 => H+ + heparan sulfate, degradation product 7 + sulfate in the lysosome. MAR07232 (EC 3.10.1.1), encoded by SGSH.
- acetyl-CoA [cytosol] + heparan sulfate, degradation product 7 [lysosome] => CoA [cytosol] + H+ [lysosome] + heparan sulfate, degradation product 8 [lysosome]. MAR07233 (EC 2.3.1.78), encoded by HGSNAT.
- H2O + heparan sulfate, degradation product 8 => heparan sulfate, degradation product 9 + N-acetylglucosamine in the lysosome. MAR07234 (EC 3.2.1.50), encoded by NAGLU.
- H2O + heparan sulfate, degradation product 9 => glucuronate + heparan sulfate, degradation product 10 in the lysosome. MAR07235 (EC 3.2.1.31), encoded by KL or GUSB.
- H2O + heparan sulfate, degradation product 10 => H+ + heparan sulfate, degradation product 11 + sulfate in the lysosome. MAR07236, no gene assigned.
- H2O + heparan sulfate, degradation product 11 => H+ + heparan sulfate, degradation product 12 + sulfate in the lysosome. MAR07237 (EC 3.1.6.14), encoded by GNS.
- H2O + heparan sulfate, degradation product 12 => H+ + heparan sulfate, degradation product 13 + sulfate in the lysosome. MAR07238 (EC 3.10.1.1), encoded by SGSH.
- acetyl-CoA [cytosol] + heparan sulfate, degradation product 13 [lysosome] => CoA [cytosol] + H+ [lysosome] + heparan sulfate, degradation product 14 [lysosome]. MAR07239 (EC 2.3.1.78), encoded by HGSNAT.
- H2O + heparan sulfate, degradation product 14 => heparan sulfate, degradation product 15 + N-acetylglucosamine in the lysosome. MAR07240 (EC 3.2.1.50), encoded by NAGLU.
- H2O + heparan sulfate, degradation product 15 => H+ + heparan sulfate, degradation product 16 + sulfate in the lysosome. MAR07241 (EC 3.1.6.13), encoded by IDS.
- H2O + heparan sulfate, degradation product 16 => heparan sulfate, degradation product 17 + L-iduronic acid in the lysosome. MAR07242 (EC 3.2.1.76), encoded by IDUA.
- H2O + heparan sulfate, degradation product 17 => H+ + heparan sulfate, degradation product 18 + sulfate in the lysosome. MAR07243, no gene assigned.
- H2O + heparan sulfate, degradation product 18 => H+ + heparan sulfate, degradation product 19 + sulfate in the lysosome. MAR07244 (EC 3.10.1.1), encoded by SGSH.
- acetyl-CoA [cytosol] + heparan sulfate, degradation product 19 [lysosome] => CoA [cytosol] + H+ [lysosome] + heparan sulfate, degradation product 20 [lysosome]. MAR07245 (EC 2.3.1.78), encoded by HGSNAT.
- H2O + heparan sulfate, degradation product 20 => heparan sulfate, degradation product 21 + N-acetylglucosamine in the lysosome. MAR07246 (EC 3.2.1.50), encoded by NAGLU.
- H2O + heparan sulfate, degradation product 21 => H+ + heparan sulfate, degradation product 22 + sulfate in the lysosome. MAR07247 (EC 3.1.6.13), encoded by IDS.
- H2O + heparan sulfate, degradation product 22 => heparan sulfate, degradation product 23 + L-iduronic acid in the lysosome. MAR07248 (EC 3.2.1.76), encoded by IDUA.
- H2O + heparan sulfate, degradation product 23 => H+ + heparan sulfate, degradation product 24 + sulfate in the lysosome. MAR07249, no gene assigned.
- H2O + heparan sulfate, degradation product 24 => heparan sulfate, degradation product 25 + N-acetylglucosamine in the lysosome. MAR07250 (EC 3.2.1.50), encoded by NAGLU.
- 3 H2O + heparan sulfate, degradation product 25 => D-xylose + 2 galactose + glucuronate in the lysosome. MAR07251, no gene assigned.
- H2O + hyaluronate => glucuronate + hyaluronan degradation product 1 in the lysosome. MAR07571 (EC 3.2.1.31), encoded by KL or GUSB.
- H2O + hyaluronan degradation product 1 => hyaluronan biosynthesis, precursor 1 + N-acetylglucosamine in the lysosome. MAR07572 (EC 3.2.1.52), encoded by HEXB or HEXD or HEXA.
- 2 H2O + hyaluronan biosynthesis, precursor 1 => glucuronate + N-acetylglucosamine in the lysosome. MAR07573, encoded by GUSB.

Genes: HPSE2, HPSE, GNS, SGSH, HGSNAT, NAGLU, IDUA, KL, GUSB, IDS, HEXB, HEXD, HEXA

Subsystem: Heparan sulfate degradation